GCA_006742065.1 (dienerlab/2026_strain_course): diethylphosphate degradation
Organism: an organism or community that the file does not name
5 reactions and 1 gene.

reaction | equation | compartment | EC | gene rule | PMID
rxn00743_c0: Glycerone phosphate phosphohydrolase (alkaline optimum) | H2O + Glycerone-phosphate -> Phosphate + Glycerone | cytosol | 3.1.3.2, 3.1.3.1 | AP019716_1_372 | -
rxn01539_c0: thiamin monophosphate phosphohydrolase | H2O + Thiamine phosphate -> Phosphate + Thiamin | cytosol | 3.1.3.2, 3.1.3.1 | AP019716_1_372 | -
rxn02166_c0: 4-Nitrophenyl phosphate phosphohydrolase | H2O + 4-Nitrophenyl phosphate -> Phosphate + PNP | cytosol | 3.1.3.2, 3.1.3.1 | AP019716_1_372 | -
rxn03167_c0: 2-Amino-4-hydroxy-6-(erythro-1,2,3-trihydroxypropyl) dihydropteridine triphosphate phosphohydrolase (alkaline optimum) | 3 H2O + 7,8-Dihydroneopterin 3'-triphosphate -> 3 Phosphate + 2 H+ + Dihydroneopterin | cytosol | 3.1.3.2, 3.1.3.1 | AP019716_1_372 | -
rxn25123_c0: alkaline phosphatase | H2O + ethylphosphate -> Phosphate + Ethanol | cytosol | 3.1.3.2, 3.1.3.1 | AP019716_1_372 | -